Lactobacillus plantarum subsp. plantarum ST-III (Tjmoutinho/Lactobacillus): genome-scale metabolic model of Lactiplantibacillus plantarum subsp. plantarum
File 889932.4.xml in the GitHub repository Tjmoutinho/Lactobacillus.

The model has 1114 reactions, 1157 metabolites and 674 genes. Metabolites by compartment: cytosol 1057, extracellular 100.
The model file names no subsystems; reactions are grouped by the subsystem or pathway that their identifiers have in BiGG, VMH, KEGG or MetaCyc, so a group may be only a fragment of its pathway.

Subsystems (reactions, genes):
- Reactions with no subsystem: 285, 249
- Transport: 108, 120
- Exchange and demand reactions: 101, 0
- Purine metabolism: 46, 43
- Pyrimidine metabolism: 43, 43
- Glycolysis / Gluconeogenesis: 21, 41
- Glycine, serine and threonine metabolism: 21, 29
- Arginine and proline metabolism: 20, 17
- Fatty acid biosynthesis: 18, 5
- Cysteine and methionine metabolism: 17, 18
- Porphyrin and chlorophyll metabolism: 17, 4
- Galactose metabolism: 16, 21
- Amino sugar and nucleotide sugar metabolism: 16, 20
- Phenylalanine, tyrosine and tryptophan biosynthesis: 16, 13
- Pentose phosphate pathway: 15, 21
- Alanine, aspartate and glutamate metabolism: 14, 19
- Histidine metabolism: 14, 14
- Pentose and glucuronate interconversions: 12, 18
- Pantothenate and CoA biosynthesis: 11, 7
- One carbon pool by folate: 11, 7
- Folate biosynthesis: 10, 8
- Starch and sucrose metabolism: 10, 15
- Glycerophospholipid metabolism: 10, 11
- Terpenoid backbone biosynthesis: 9, 13
- Pyruvate metabolism: 9, 20
- Fructose and mannose metabolism: 9, 13
- Propanoate metabolism: 8, 14
- Riboflavin metabolism: 8, 6
- Thiamine metabolism: 8, 7
- Nicotinate and nicotinamide metabolism: 8, 9
- Peptidoglycan biosynthesis: 7, 5
- Lysine biosynthesis: 7, 4
- Vitamin B6 metabolism: 7, 4
- Glyoxylate and dicarboxylate metabolism: 7, 7
- Naphthalene degradation: 7, 6
- Ubiquinone and other terpenoid-quinone biosynthesis: 7, 8
- Primary bile acid biosynthesis: 6, 5
- Anthocyanin biosynthesis: 6, 1
- Glutathione metabolism: 5, 5
- Sphingolipid metabolism: 5, 4
- Streptomycin biosynthesis: 4, 5
- Atrazine degradation: 4, 3
- Geraniol degradation: 4, 2
- Steroid biosynthesis: 4, 1
- Retinol metabolism: 4, 6
- Carbon fixation in photosynthetic organisms: 4, 7
- Methane metabolism: 3, 5
- Phenylalanine metabolism: 3, 4
- beta-Alanine metabolism: 3, 3
- Phosphonate and phosphinate metabolism: 3, 3
- Taurine and hypotaurine metabolism: 3, 6
- Lysine degradation: 3, 2
- Aminobenzoate degradation: 3, 2
- Valine, leucine and isoleucine degradation: 3, 1
- superpathway of chorismate metabolism: 3, 2
- Drug metabolism - cytochrome P450: 3, 5
- Tryptophan metabolism: 3, 2
- Glycerolipid metabolism: 3, 8
- D-Glutamine and D-glutamate metabolism: 3, 3
- Limonene and pinene degradation: 2, 1
- Ascorbate and aldarate metabolism: 2, 2
- Inositol phosphate metabolism: 2, 1
- Arachidonic acid metabolism: 2, 1
- Ether lipid metabolism: 2, 1
- Polycyclic aromatic hydrocarbon degradation: 2, 1
- Chloroalkane and chloroalkene degradation: 2, 5
- Fatty Acid Degradation: 2, 5
- D-Alanine metabolism: 2, 2
- Carotenoid biosynthesis: 2, 2
- Glycosphingolipid biosynthesis - ganglio series: 2, 2
- Benzoate degradation: 2, 2
- Zeatin biosynthesis: 2, 1
- Drug metabolism - other enzymes: 2, 2
- Tyrosine metabolism: 2, 10
- Biosynthesis of siderophore group nonribosomal peptides: 1, 1
- S-adenosyl-L-methionine cycle I: 1, 1
- superpathway of purines degradation in plants: 1, 1
- homospermidine biosynthesis: 1, 1
- (aminomethyl)phosphonate degradation: 1, 1
- Tropane, piperidine and pyridine alkaloid biosynthesis: 1, 1
- pyruvate fermentation to opines: 1, 1
- L-proline biosynthesis II (from arginine): 1, 4
- poly(ribitol phosphate) wall teichoic acid biosynthesis I (B. subtilis): 1, 1
- fructan biosynthesis: 1, 2
- glycerol degradation I: 1, 5
- citrate lyase activation: 1, 1
- Clavulanic acid biosynthesis: 1, 2
- Synthesis and degradation of ketone bodies: 1, 1
- Lipoic acid metabolism: 1, 2
- succinoglycan biosynthesis: 1, 2
- Flavone and flavonol biosynthesis: 1, 2
- Butanoate metabolism: 1, 1
- rubber biosynthesis: 1, 1
- Nitrogen metabolism: 1, 1
- sophoraflavanone G biosynthesis: 1, 1
- galactitol degradation: 1, 1
- glycerol degradation V: 1, 4
- heterolactic fermentation: 1, 2
- ATP biosynthesis: 1, 4
- Citrate cycle (TCA cycle): 1, 1
- Lipopolysaccharide biosynthesis: 1, 1
- superpathway of methylglyoxal degradation: 1, 2
- aerobic respiration I (cytochrome c): 1, 1
- dibenzothiophene desulfurization: 1, 3
- lactose degradation II: 1, 1
- Cyanoamino acid metabolism: 1, 1
- ophiobolin F biosynthesis: 1, 3
- Metabolism of xenobiotics by cytochrome P450: 1, 5
- L-methionine salvage from L-homocysteine: 1, 1
- L-lysine biosynthesis V: 1, 1
- Sesquiterpenoid and triterpenoid biosynthesis: 1, 1
- Styrene degradation: 1, 1
- C5-Branched dibasic acid metabolism: 1, 1
- sedoheptulose bisphosphate bypass: 1, 3
- pentose phosphate pathway (oxidative branch) I: 1, 1
- superpathway of pentose and pentitol degradation: 1, 1
- superpathway of ergosterol biosynthesis I: 1, 0
- L-leucine degradation I: 1, 0
- L-isoleucine degradation I: 1, 0
- enterobacterial common antigen biosynthesis: 1, 0

Biomass reaction GramPositiveBiomass auto biomass: 41.2914 ATP + 0.00793966 NAD + 0.00793966 NADP + 0.00793966 CoA + 0.00793966 FAD + 0.00793966 Pyridoxal phosphate + 0.00793966 S-Adenosyl-L-methionine + 0.261005 L-Glutamate + 0.00793966 Heme + 0.00793966 Mn2+ + 0.409331 Glycine + 0.00793966 Zn2+ + 0.267561 L-Alanine + 0.0424026 GTP + 0.323695 L-Lysine + 0.148326 L-Aspartate + 0.00793966 GSH + 0.00793966 Sulfate + 0.193398 L-Arginine + 0.0261242 CTP + 0.261005 L-Glutamine + 0.216753 L-Serine + 0.00793966 TPP + 0.00793966 Cu2+ + 0.113498 L-Methionine + 0.0282247 UTP + 0.00793966 Ca2+ + 0.0544956 L-Tryptophan + 0.176189 L-Phenylalanine + 41.257 H+ + 0.11104 L-Tyrosine + 0.056954 L-Cysteine + 0.00793966 Tetrahydrofolate + 0.00793966 Cl- + 0.34746 L-Leucine + 0.014921 dATP + 0.00793966 Putrescine + 0.0819482 L-Histidine + 0.161028 L-Proline + 0.148326 L-Asparagine + 0.00793966 Co2+ + 0.307716 L-Valine + 0.186842 L-Threonine + 0.00793966 Calomide + 0.00793966 10-Formyltetrahydrofolate + 0.00793966 K+ + 0.00793966 Riboflavin + 0.011954 dGTP + 0.00793966 Mg + 0.00793966 Spermidine + 0.270429 L-Isoleucine + 0.00793966 5-Methyltetrahydrofolate + 0.011954 dCTP + 0.014921 TTP + 0.00793966 Siroheme + 0.00180606 Bactoprenyl diphosphate + 0.00793966 Fe2+ + 0.00793966 fe3 + 0.00180606 tcam + 0.00793966 ACP + 0.00793966 2-Demethylmenaquinone 8 + 0.00793966 Menaquinone 8 + 0.00858713 phosphatidylethanolamine dioctadecanoyl + 0.00858713 Phosphatidylglycerol dioctadecanoyl + 0.00793966 Ubiquinone-8 + 0.00180606 Peptidoglycan polymer (n subunits) + 0.00180606 glycerol teichoic acid (n=45), linked, unsubstituted + 0.00180606 glycerol teichoic acid (n=45), linked, D-ala substituted + 0.00180606 glycerol teichoic acid (n=45), linked, glucose substituted + 0.00858713 Diisoheptadecanoylphosphatidylethanolamine + 0.00858713 Dianteisoheptadecanoylphosphatidylethanolamine + 0.00858713 Diisoheptadecanoylphosphatidylglycerol + 0.00858713 Dianteisoheptadecanoylphosphatidylglycerol + 0.00180606 Stearoyllipoteichoic acid (n=24), linked, unsubstituted + 0.00180606 Isoheptadecanoyllipoteichoic acid (n=24), linked, unsubstituted + 0.00180606 Anteisoheptadecanoyllipoteichoic acid (n=24), linked, unsubstituted + 0.00180606 Stearoyllipoteichoic acid (n=24), linked, glucose substituted + 0.00180606 Isoheptadecanoyllipoteichoic acid (n=24), linked, glucose substituted + 0.00180606 Anteisoheptadecanoyllipoteichoic acid (n=24), linked, glucose substituted + 0.00180606 Stearoyllipoteichoic acid (n=24), linked, N-acetyl-D-glucosamine + 0.00180606 Isoheptadecanoyllipoteichoic acid (n=24), linked, N-acetyl-D-glucosamine + 0.00180606 Anteisoheptadecanoyllipoteichoic acid (n=24), linked, N-acetyl-D-glucosamine + 0.00180606 Stearoyllipoteichoic acid (n=24), linked, D-alanine substituted + 0.00180606 Isoheptadecanoyllipoteichoic acid (n=24), linked, D-alanine substituted + 0.00180606 Anteisoheptadecanoyllipoteichoic acid (n=24), linked, D-alanine substituted + 0.00858713 Stearoylcardiolipin (B. subtilis) + 0.00858713 Isoheptadecanoylcardiolipin (B. subtilis) + 0.00858713 Anteisoheptadecanoylcardiolipin (B. subtilis) + Protein biosynthesis + DNA replication + RNA transcription => 45.354 H2O + 41.257 ADP + 41.2491 Phosphate + 0.184896 PPi + 0.00793966 Dimethylbenzimidazole + 0.00793966 Cobinamide + Biomass + 0.00793966 apo-ACP + 0.00722423 Peptidoglycan polymer (n-1 subunits)